Generated by homology with MetaCyc database (JunGeng/Microbiota-D3): glycolysis V (Pyrococcus)
Organism: Coprococcus eutactus ATCC 27759
6 reactions and 7 genes.

reaction | equation | compartment | EC | gene rule | PMID
F16ALDOLASE-RXN: fructose-bisphosphate aldolase;fructose-1,6-bisphosphate aldolase;D-fructose-1,6-bisphosphate D-glyceraldehyde-3-phosphate-lyase (glycerone-phosphate-forming);fructose bisphosphate aldolase;D-fructose 1,6-bisphosphate aldolase | beta-D-fructose 1,6-bisphosphate <-> glycerone phosphate + D-glyceraldehyde 3-phosphate | system | 4.1.2.13 | fba [WP_022058049.1] | -
TRIOSEPISOMERIZATION-RXN: triose phosphate isomerase;D-glyceraldehyde-3-phosphate aldose-ketose-isomerase;triosephosphate isomerase;triose-phosphate isomerase | D-glyceraldehyde 3-phosphate <-> glycerone phosphate | system | 5.3.1.1 | tpiA [WP_004852916.1] | -
3PGAREARR-RXN: 2,3-bisphosphoglycerate-independent phosphoglycerate mutase;2,3-bisphosphoglycerate-dependent phosphoglycerate mutase;cofactor-independent phosphoglycerate mutase | 2-phospho-D-glycerate <-> 3-phospho-D-glycerate | system | 5.4.2.12 | gpmI [WP_004850877.1] or NQ536_RS03340 [WP_004853670.1] | -
2PGADEHYDRAT-RXN: enolase;phosphoglycerate enolase;phosphopyruvate hydratase | 2-phospho-D-glycerate <-> phosphoenolpyruvate + H2O | system | 4.2.1.11 | eno [WP_044997889.1] | -
PEPDEPHOS-RXN: pyruvate kinase | ADP + phosphoenolpyruvate + H+ -> ATP + pyruvate | system | 2.7.1.40 | pyk [WP_004850285.1] | -
PGLUCISOM-RXN: phosphohexose isomerase;phosphoglucose isomerase;glucose-6-phosphate isomerase;Glucose-6-phosphate isomerase;glucose 6-phosphate isomerase | D-glucose-6-phosphate <-> beta-D-fructofuranose 6-phosphate | system | 5.3.1.9 | NQ536_RS00495 [WP_004852292.1] | -

Genes: fba, gpmI, NQ536_RS03340, eno, tpiA, NQ536_RS00495, pyk